PWY-6151-GS in Phenylobacterium zucineum
Subsystem of Phenylobacterium-zucineum (paromita98/RECONSTRUCTION-OF-GENOME-SCALE-METABOLIC-MODEL), a genome-scale metabolic model of Phenylobacterium zucineum. It holds 5 reactions and 3 genes.

reaction | equation | compartment | EC | gene rule | PMID
rxn01021_c0: Methylthioadenosine methylthioribohydrolase | H2O + 5-Methylthioadenosine <-> Adenine + 5-Methylthio-D-ribose | cytosol | 3.2.2.9, 3.2.2.16 | - | -
rxn03052_c0: 5-Methyltetrahydropteroyltri-L-glutamate:L-homocysteine S-methyltransferase | Homocysteine + 5-Methyltetrahydropteroyltri-L-glutamate -> L-Methionine + Tetrahydropteroyltri-L-glutamate | cytosol | 2.1.1.14 | - | -
rxn00126_c0: ATP:L-methionine S-adenosyltransferase | H2O + ATP + L-Methionine -> H+ + Phosphate + PPi + S-Adenosyl-L-methionine | cytosol | 2.5.1.6, 2.4.2.13 | NC_011143_1_239990_238830 or NC_011144_1_3902314_3901106 | -
rxn16206_c0: 5-methyltetrahydropteroyltri-L-glutamate:L-selenohomocysteine Se-methyltransferase | 5-Methyltetrahydropteroyltri-L-glutamate + Selenohomocysteine <-> Tetrahydropteroyltri-L-glutamate + Selenomethionine | cytosol | 2.1.1.13 | NC_011144_1_3040373_3036810 | -
rxn03264_c0: ATP:L-selenomethione S-adenosyltransferase | H2O + ATP + Selenomethionine -> H+ + Phosphate + PPi + Se-Adenosylselenomethionine | cytosol | 2.5.1.6, 2.4.2.13 | NC_011143_1_239990_238830 or NC_011144_1_3902314_3901106 | -

Genes: NC_011143_1_239990_238830, NC_011144_1_3902314_3901106, NC_011144_1_3040373_3036810